Tryptophan metabolism in Clostridium sp. DSM 4029
Subsystem of 1882754.0 (lanl/friendlyNets), a genome-scale metabolic model of Clostridium sp. DSM 4029. It holds 5 reactions and 2 genes.
The model file names no subsystems; reactions are grouped by the subsystem or pathway that their identifiers have in BiGG, VMH, KEGG or MetaCyc, so a group may be only a fragment of its pathway.

1. 5-Hydroxykynurenamine decarboxy-lyase, EC 4.1.1.28
   CO2 + 5-Hydroxykynurenamine <=> 5-Hydroxykynurenine + H+  (cytosol)
   Genes: WP_268060451.1

2. L-Tryptophan decarboxy-lyase, EC 4.1.1.105, 4.1.1.28
   L-Tryptophan + H+ => Tryptamine + CO2  (cytosol)
   Genes: WP_268060451.1

3. L-tryptophan indole-lyase (deaminating; pyruvate-forming), EC 4.1.99.1
   H2O + L-Tryptophan => NH3 + Pyruvate + indol  (cytosol)
   Genes: WP_268063122.1

4. 5-Hydroxy-L-tryptophan decarboxy-lyase, EC 4.1.1.28
   5-Hydroxy-L-tryptophan + H+ => Serotonin + CO2  (cytosol)
   Genes: WP_268060451.1

5. rxn02989
   2-Amino-3-carboxymuconate semialdehyde => H2O + Quinolinate  (cytosol)

Genes: WP_268060451.1, WP_268063122.1